MetaCyc:glycolysis I (from glucose 6-phosphate) in an organism or community that the file does not name
Subsystem of Model Exported from COBRA Toolbox (emilpaulitz/PCM), a genome-scale metabolic model of an organism or community that the file does not name. It holds 30 reactions and 18 genes.

reaction | equation | compartment | EC | gene rule | PMID
Pyr kinase | Adenosine 5-diphosphate + Phosphoenolpyruvate + H+, proton + 0.00453322 prot_G00301 + 0.00471225 prot_G00948 -> Adenosine 5-triphosphate + Pyruvate | chloroplast | 2.7.1.40 | ATYo_0_1G39180 and ATYo_0_3G32130 | -
ATP:pyruvate,water phosphotransferase | H2O, water + Adenosine 5-triphosphate + Pyruvate + 0.447846 prot_standard -> Adenosine 5-monophosphate + Orthophosphate + Phosphoenolpyruvate + 2 H+, proton | chloroplast | 2.7.9.2 | - | -
Pyr kinase | Adenosine 5-diphosphate + Phosphoenolpyruvate + H+, proton + 0.00471225 prot_G00948 + 0.00459929 prot_G01291 -> Adenosine 5-triphosphate + Pyruvate | chloroplast | 2.7.1.40 | ATYo_0_3G32130 and ATYo_0_5G51760 | -
ATP:D-fructose-6-phosphate 1-phosphotransferase | Adenosine 5-triphosphate + H+, proton + D-Fructose 6-phosphate + 0.226403 prot_G00476 -> Adenosine 5-diphosphate + Fructose 1,6-bisphosphate | chloroplast | 2.7.1.11 | ATYo_0_2G21980 | -
ATP:3-phospho-D-glycerate 1-phosphotransferase (reversible) | Adenosine 5-diphosphate + 3-Phospho-D-glyceroyl phosphate + 0.00435667 prot_G00138 -> Adenosine 5-triphosphate + 3-Phosphoglycerate | chloroplast | 2.7.2.3 | ATYo_0_1G51650 | -
ATP:D-fructose-6-phosphate 1-phosphotransferase | Adenosine 5-triphosphate + H+, proton + D-Fructose 6-phosphate + 0.226306 prot_G01247 -> Adenosine 5-diphosphate + Fructose 1,6-bisphosphate | chloroplast | 2.7.1.11 | ATYo_0_5G60240 | -
ATP:3-phospho-D-glycerate 1-phosphotransferase (reversible) | Adenosine 5-diphosphate + 3-Phospho-D-glyceroyl phosphate + 0.00436922 prot_G00692 -> Adenosine 5-triphosphate + 3-Phosphoglycerate | chloroplast | 2.7.2.3 | ATYo_0_3G21610 | -
ATP:3-phospho-D-glycerate 1-phosphotransferase | Adenosine 5-triphosphate + 3-Phosphoglycerate + 0.135432 prot_G00138 -> Adenosine 5-diphosphate + 3-Phospho-D-glyceroyl phosphate | chloroplast | 2.7.2.3 | ATYo_0_1G51650 | -
D-glyceraldehyde-3-phosphate:NAD+ oxidoreductase (phosphorylating) (reversible) | NADH + H+, proton + 3-Phospho-D-glyceroyl phosphate + 0.140667 prot_G00032 -> Orthophosphate + Glyceraldehyde 3-phosphate + NAD+ | chloroplast | 1.2.1.12, 1.2.1.59 | ATYo_0_1G25310 | -
D-glyceraldehyde-3-phosphate aldose-ketose-isomerase | Glyceraldehyde 3-phosphate + 0.00227774 prot_G00527 -> glycerone phosphate | chloroplast | 5.3.1.1 | ATYo_0_2G20830 | -
D-glyceraldehyde-3-phosphate aldose-ketose-isomerase (reversible) | glycerone phosphate + 0.00711163 prot_G00527 -> Glyceraldehyde 3-phosphate | chloroplast | 5.3.1.1 | ATYo_0_2G20830 | -
D-glyceraldehyde-3-phosphate:NAD+ oxidoreductase (phosphorylating) | Orthophosphate + Glyceraldehyde 3-phosphate + NAD+ + 0.0862292 prot_G00032 -> NADH + H+, proton + 3-Phospho-D-glyceroyl phosphate | chloroplast | 1.2.1.12, 1.2.1.59 | ATYo_0_1G25310 | -
D-glyceraldehyde-3-phosphate:NAD+ oxidoreductase (phosphorylating) (reversible) | NADH + H+, proton + 3-Phospho-D-glyceroyl phosphate + 0.140475 prot_G00365 -> Orthophosphate + Glyceraldehyde 3-phosphate + NAD+ | chloroplast | 1.2.1.12, 1.2.1.59 | ATYo_0_1G71650 | -
D-glyceraldehyde-3-phosphate:NAD+ oxidoreductase (phosphorylating) | Orthophosphate + Glyceraldehyde 3-phosphate + NAD+ + 0.0861111 prot_G00365 -> NADH + H+, proton + 3-Phospho-D-glyceroyl phosphate | chloroplast | 1.2.1.12, 1.2.1.59 | ATYo_0_1G71650 | -
D-fructose-1,6-bisphosphate D-glyceraldehyde-3-phosphate-lyase (glycerone-phosphate-forming) (reversible) | 4 H+, proton + glycerone phosphate + Glyceraldehyde 3-phosphate + 1.22417 prot_G00420 -> Fructose 1,6-bisphosphate | chloroplast | 4.1.2.13 | ATYo_0_2G10100 | -
D-Fructose-1,6-bisphosphate 1-phosphohydrolase | H2O, water + Fructose 1,6-bisphosphate + 4.18011 prot_G00855 -> Orthophosphate + 2 H+, proton + D-Fructose 6-phosphate | chloroplast | 3.1.3.11 | ATYo_0_3G49160 | -
D-fructose-1,6-bisphosphate D-glyceraldehyde-3-phosphate-lyase (glycerone-phosphate-forming) (reversible) | 4 H+, proton + glycerone phosphate + Glyceraldehyde 3-phosphate + 1.24014 prot_G00427 -> Fructose 1,6-bisphosphate | chloroplast | 4.1.2.13 | ATYo_0_2G21000 | -
D-fructose-1,6-bisphosphate D-glyceraldehyde-3-phosphate-lyase (glycerone-phosphate-forming) | Fructose 1,6-bisphosphate + 0.151835 prot_G00420 -> 4 H+, proton + glycerone phosphate + Glyceraldehyde 3-phosphate | chloroplast | 4.1.2.13 | ATYo_0_2G10100 | -
D-fructose-1,6-bisphosphate D-glyceraldehyde-3-phosphate-lyase (glycerone-phosphate-forming) (reversible) | 4 H+, proton + glycerone phosphate + Glyceraldehyde 3-phosphate + 1.24274 prot_G00955 -> Fructose 1,6-bisphosphate | chloroplast | 4.1.2.13 | ATYo_0_4G46330 | -
D-fructose-1,6-bisphosphate D-glyceraldehyde-3-phosphate-lyase (glycerone-phosphate-forming) | Fructose 1,6-bisphosphate + 0.153816 prot_G00427 -> 4 H+, proton + glycerone phosphate + Glyceraldehyde 3-phosphate | chloroplast | 4.1.2.13 | ATYo_0_2G21000 | -
D-fructose-1,6-bisphosphate D-glyceraldehyde-3-phosphate-lyase (glycerone-phosphate-forming) | Fructose 1,6-bisphosphate + 0.154139 prot_G00955 -> 4 H+, proton + glycerone phosphate + Glyceraldehyde 3-phosphate | chloroplast | 4.1.2.13 | ATYo_0_4G46330 | -
alpha-D-Glucose 6-phosphate ketol-isomerase (reversible) | D-Fructose 6-phosphate + 0.0239154 prot_G01120 -> alpha-D-Glucose 6-phosphate | chloroplast | 5.3.1.9 | ATYo_0_4G31890 | -
alpha-D-Glucose 6-phosphate ketol-isomerase | alpha-D-Glucose 6-phosphate + 0.00466817 prot_G01120 -> D-Fructose 6-phosphate | chloroplast | 5.3.1.9 | ATYo_0_4G31890 | -
ATP:3-phospho-D-glycerate 1-phosphotransferase | Adenosine 5-triphosphate + 3-Phosphoglycerate + 0.135823 prot_G00692 -> Adenosine 5-diphosphate + 3-Phospho-D-glyceroyl phosphate | chloroplast | 2.7.2.3 | ATYo_0_3G21610 | -
D-phosphoglycerate 2,3-phosphomutase (reversible) | 3-Phosphoglycerate + 0.0163805 prot_G00258 -> 2-Phosphoglycerate | chloroplast | 5.4.2.11, 5.4.2.12 | ATYo_0_1G30790 | -
2-phospho-D-glycerate hydro-lyase (phosphoenolpyruvate-forming) | 2-Phosphoglycerate + 0.0517645 prot_G00044 -> H2O, water + Phosphoenolpyruvate | chloroplast | 4.2.1.11 | ATYo_0_1G66420 | -
2-phospho-D-glycerate hydro-lyase (phosphoenolpyruvate-forming) (reversible) | H2O, water + Phosphoenolpyruvate + 0.349452 prot_G00044 -> 2-Phosphoglycerate | chloroplast | 4.2.1.11 | ATYo_0_1G66420 | -
D-phosphoglycerate 2,3-phosphomutase | 2-Phosphoglycerate + 0.00271302 prot_G00258 -> 3-Phosphoglycerate | chloroplast | 5.4.2.11, 5.4.2.12 | ATYo_0_1G30790 | -
D-phosphoglycerate 2,3-phosphomutase (reversible) | 3-Phosphoglycerate + 0.016358 prot_G00321 -> 2-Phosphoglycerate | chloroplast | 5.4.2.11, 5.4.2.12 | ATYo_0_1G70230 | -
D-phosphoglycerate 2,3-phosphomutase | 2-Phosphoglycerate + 0.00270929 prot_G00321 -> 3-Phosphoglycerate | chloroplast | 5.4.2.11, 5.4.2.12 | ATYo_0_1G70230 | -

Genes: ATYo_0_1G39180, ATYo_0_3G32130, ATYo_0_5G51760, ATYo_0_1G66420, ATYo_0_2G21980, ATYo_0_5G60240, ATYo_0_3G49160, ATYo_0_2G20830, ATYo_0_1G25310, ATYo_0_1G71650, ATYo_0_2G10100, ATYo_0_2G21000, ATYo_0_4G46330, ATYo_0_1G51650, ATYo_0_3G21610, ATYo_0_1G30790, ATYo_0_1G70230, ATYo_0_4G31890